One subsystem of iMiceBrain_APOE_annotated_FINAL (BaloniLab/iMiceBrain), a genome-scale metabolic model of Mus musculus: 13 reactions and 11 genes.

1. Phosphatidylinositol-3,5-bisphosphate 3-phosphatase
   H2O + 1-Phosphatidyl-1D-Myo-Inositol 3,5-Bisphosphate <=> Orthophosphate + 1-Phosphatidyl-1D-Myo-Inositol 5-Phosphate  (cytoplasm)
   Genes: Mtmr3 or Mtmr2

2. Phosphatidylinositol-3,4-Bisphosphate 4-Phosphatase
   H2O + Phosphatidylinositol 4,5-Bisphosphate <=> Orthophosphate + 1-Phosphatidyl-1D-Myo-Inositol 5-Phosphate  (nucleus)

3. Phosphatidylinositol-3,4,5-Trisphosphate 3-Phosphatase
   H2O + 1-Phosphatidyl-1D-Myo-Inositol 5-Phosphate <=> Orthophosphate + 1-Phosphatidyl-1D-Myo-Inositol  (nucleus)

4. Phosphatidylinositol-4-phosphate 4-phosphatase, nuclear
   H2O + 1-Phosphatidyl-1D-Myo-Inositol 4-Phosphate <=> Orthophosphate + 1-Phosphatidyl-1D-Myo-Inositol  (nucleus)

5. Phosphatidylinositol-3-phosphate 3-phosphatase
   H2O + 1-Phosphatidyl-1D-Myo-Inositol 3-Phosphate <=> Orthophosphate + 1-Phosphatidyl-1D-Myo-Inositol  (cytoplasm)

6. Phospholipase D
   H2O + 1-Phosphatidyl-1D-Myo-Inositol <=> H+ + Myo-Inositol + Phosphatidate  (cytoplasm)
   Genes: Pld2

7. Phosphatidylinositol-3,4,5-Trisphosphate 3-Phosphatase
   H2O + 1-Phosphatidyl-1D-Myo-Inositol 5-Phosphate <=> Orthophosphate + 1-Phosphatidyl-1D-Myo-Inositol  (endoplasmic Reticulum)
   Genes: Tpte

8. 1-Phosphatidylinositol-4-Phosphate 5-Kinase
   ATP + 1-Phosphatidyl-1D-Myo-Inositol => H+ + ADP + 1-Phosphatidyl-1D-Myo-Inositol 5-Phosphate  (endoplasmic Reticulum)
   Genes: Pip4k2a or Pip4k2b or Pip4k2c

9. Phospholipase D
   H2O + 1-Phosphatidyl-1D-Myo-Inositol <=> H+ + Phosphatidate + Myo-Inositol  (endoplasmic Reticulum)
   Genes: Pld1

10. 1-Phosphatidylinositol 4-Kinase
   ATP + 1-Phosphatidyl-1D-Myo-Inositol 5-Phosphate => H+ + ADP + Phosphatidylinositol 4,5-Bisphosphate  (mitochondrion)
   Genes: Pi4ka or Pi4kb

11. Phosphatidylinositol-3,4-Bisphosphate 4-Phosphatase
   H2O + Phosphatidylinositol 4,5-Bisphosphate <=> Orthophosphate + 1-Phosphatidyl-1D-Myo-Inositol 5-Phosphate  (mitochondrion)
   Genes: Oxsm

12. 1-Phosphatidylinositol-4-Phosphate 5-Kinase
   ATP + 1-Phosphatidyl-1D-Myo-Inositol 3,5-Bisphosphate => H+ + ADP + 1-Phosphatidyl-1D-Myo-Inositol 3,4,5-Trisphosphate  (endoplasmic Reticulum)
   Genes: Pip4k2a or Pip4k2b or Pip4k2c

13. Phosphatidylinositol-3,4,5-Trisphosphate 3-Phosphatase
   H2O + 1-Phosphatidyl-1D-Myo-Inositol 3,4,5-Trisphosphate <=> Orthophosphate + 1-Phosphatidyl-1D-Myo-Inositol 3,5-Bisphosphate  (endoplasmic Reticulum)
   Genes: Tpte

Subsystem: Phosphatidylinositol phosphate metabolism